One subsystem of NP_bin_11_pep (JianfengLiu1/Biohydrogen_GEMs_iMeta), a genome-scale metabolic model of an organism or community that the file does not name: 3 reactions.
The model file names no subsystems; reactions are grouped by the subsystem or pathway that their identifiers have in BiGG, VMH, KEGG or MetaCyc, so a group may be only a fragment of its pathway.

- Hydrogen sulfide + 2 O2 -> 2 H+ + Sulfate in the cytosol. Hydrogen sulfide oxidation, spontaneous (no gene).
- Ammonium [periplasm] <-> Ammonium [cytosol]. Ammonia reversible transport (periplasm), spontaneous (no gene).
- O2 [periplasm] <-> O2 [cytosol]. O2 transport via diffusion (periplasm), spontaneous (no gene).

Subsystem: Inorganic Ion Transport and Metabolism